Fructose and mannose metabolism in an organism or community that the file does not name
Subsystem of SRR9275431.asm1 (Gibbons-Lab/2021_microbiome_course_data), a genome-scale metabolic model of an organism or community that the file does not name. It holds 8 reactions and 11 genes.
The model file names no subsystems; reactions are grouped by the subsystem or pathway that their identifiers have in BiGG, VMH, KEGG or MetaCyc, so a group may be only a fragment of its pathway.

1. A6PAG
   ATP + D-Galactose -> ADP + D-Galactose 6-phosphate + H+  (cytosol)
   Genes: k141_16_97

2. A6PAG2
   ATP + Beta D-Galactose -> ADP + D-Galactose 6-phosphate + H+  (cytosol)
   Genes: k141_16_97

3. CD6P
   CTP + D-Fructose 6-phosphate -> CDP + D-Fructose 1,6-bisphosphate + H+  (cytosol)
   Genes: k141_94_79

4. D Fructose 1 phosphate D glyceraldehyde 3 phosphate lyase, EC 4.1.2.13
   D-Fructose 1-phosphate <-> Dihydroxyacetone phosphate + D-Glyceraldehyde  (cytosol)
   Genes: k141_37_14
   Rhea 30851, 30852; KEGG R02568; MetaNetX MNXR99460

5. ID6P
   D-Fructose 6-phosphate + ITP -> D-Fructose 1,6-bisphosphate + H+ + IDP  (cytosol)
   Genes: k141_94_79

6. Mannose 1 phosphate guanylyltransferase, EC 2.7.7.13
   GTP + H+ + D-Mannose 1-phosphate -> GDP-D-mannose + Diphosphate  (cytosol)
   Genes: k141_112_13 or k141_141_10 or k141_53_2 or k141_76_1
   Rhea 15229, 15230; KEGG R00885; MetaNetX MNXR101375

7. D sorbitol dehydrogenase  D fructose producing, EC 1.1.1.14, 1.1.1.15
   NAD+ + D-Sorbitol -> D-Fructose + H+ + NADH  (cytosol)
   Genes: k141_156_4 or k141_17_10 or k141_2_237 or k141_89_13
   Rhea 33031, 33032; KEGG R00875; MetaNetX MNXR104283

8. UTP:D-fructose-6-phosphate 1-phosphotransferase EC:2.7.1.11
   D-Fructose 6-phosphate + UTP -> D-Fructose 1,6-bisphosphate + H+ + UDP  (cytosol)
   Genes: k141_94_79
   MetaNetX MNXR105312

Genes: k141_16_97, k141_94_79, k141_37_14, k141_112_13, k141_141_10, k141_53_2, k141_76_1, k141_156_4, k141_17_10, k141_2_237, k141_89_13